glucosinolate biosynthesis from trihomomethionine in an organism or community that the file does not name
Subsystem of filtered-Reactions.tbl (DriesClose/Validation-PaRMMoSaHN), a genome-scale metabolic model of an organism or community that the file does not name. It holds 7 reactions and 5 genes.

1. L-Cysteine hydrogen-sulfide-lyase (deaminating; pyruvate-forming), EC 4.4.1.1, 4.2.1.15
   H2O + L-Cysteine → H+ + Pyruvate + NH3 + H2S  (cytosol)
   Genes: EGBHEG_14115 or EGBHEG_16955 or EGBHEG_23870 or EGBHEG_23875 or EGBHEG_25975

2. L-Cystine L-Cysteine-lyase (deaminating), EC 4.4.1.1, 4.2.1.15
   H2O + L-Cystine ⇌ Pyruvate + NH3 + Thiocysteine  (cytosol)
   Genes: EGBHEG_14115 or EGBHEG_16955 or EGBHEG_23870 or EGBHEG_23875 or EGBHEG_25975

3. Cystathionine L-homocysteine-lyase (deaminating), EC 4.4.1.13, 4.4.1.6, 4.4.1.8
   H2O + Cystathionine → Pyruvate + NH3 + Homocysteine  (cytosol)
   Genes: EGBHEG_14115 or EGBHEG_16955 or EGBHEG_23875 or EGBHEG_25975

4. Selenocystathionine L-homocysteine-lyase (deaminating), EC 4.4.1.13, 4.4.1.6, 4.4.1.8
   H2O + Selenocystathionine → Pyruvate + NH3 + Selenohomocysteine  (cytosol)
   Genes: EGBHEG_14115 or EGBHEG_16955 or EGBHEG_23875 or EGBHEG_25975

5. S-Alkyl-L-cysteine alkylthiol-lyase (deaminating), EC 4.4.1.13, 4.4.1.6, 4.4.1.8
   H2O + H+ + S-Alkyl-L-cysteine → Pyruvate + NH3 + Alkyl thiol  (cytosol)
   Genes: EGBHEG_14115 or EGBHEG_16955 or EGBHEG_23875 or EGBHEG_25975

6. RS-CH2-CH(NH3+)COO- thiol-lyase (deaminating), EC 4.4.1.13, 4.4.1.6, 4.4.1.8
   H2O + H+ + S-Aryl-L-cysteine → Pyruvate + NH3 + RSH  (cytosol)
   Genes: EGBHEG_14115 or EGBHEG_16955 or EGBHEG_23875 or EGBHEG_25975

7. L-cystathionine L-homocysteine-lyase (deaminating; pyruvate-forming), EC 4.4.1.13, 4.4.1.6, 4.4.1.8
   H2O + (2R)-2-azaniumyl-4-{[(2R)-2-azaniumyl-2-carboxylatoethyl]sulfanyl}butanoate → Pyruvate + NH3 + Homocysteine  (cytosol)
   Genes: EGBHEG_14115 or EGBHEG_16955 or EGBHEG_23875 or EGBHEG_25975

Genes: EGBHEG_14115, EGBHEG_16955, EGBHEG_23870, EGBHEG_23875, EGBHEG_25975